A KEGG organism pathway
Organism: Bifidobacterium adolescentis BBMN23 (Prokaryotes > Bacteria > Actinomycetota > Bifidobacterium)
Derived from the reference map by orthology, which does not show that the pathway is active here.
Only part of this genome's gene assignments is listed here.

## Reaction sequence 1
Step 1: 3-Phospho-D-glycerate => 3-Phosphonooxypyruvate. 3-Phospho-D-glycerate + NAD+ <=> 3-Phosphonooxypyruvate + NADH + H+ (R01513, EC 1.1.1.95). Catalysed by D-3-phosphoglycerate dehydrogenase / 2-oxoglutarate reductase: BBMN23_1257.
Step 2: 3-Phosphonooxypyruvate => O-Phospho-L-serine. O-Phospho-L-serine + 2-Oxoglutarate <=> 3-Phosphonooxypyruvate + L-Glutamate (R04173, EC 2.6.1.52). Catalysed by phosphoserine aminotransferase: BBMN23_0414.
Step 3: O-Phospho-L-serine => L-Serine. O-Phospho-L-serine + H2O <=> L-Serine + Orthophosphate (R00582, EC 3.1.3.3). Catalysed by phosphoserine phosphatase: BBMN23_0590.

## Further reactions
Glycine => L-Serine. 5,10-Methylenetetrahydrofolate + Glycine + H2O <=> Tetrahydrofolate + L-Serine (R00945, EC 2.1.2.1). Catalysed by glycine hydroxymethyltransferase: BBMN23_1028.
2-Phospho-D-glycerate <=> Phosphoenolpyruvate. 2-Phospho-D-glycerate <=> Phosphoenolpyruvate + H2O (R00658, EC 4.2.1.11). Catalysed by enolase 1/2/3: BBMN23_0708.
Phosphoenolpyruvate => Oxaloacetate. Orthophosphate + Oxaloacetate <=> H2O + Phosphoenolpyruvate + CO2 (R00345, EC 4.1.1.31). Catalysed by phosphoenolpyruvate carboxylase: BBMN23_0015.
Acetate <=> Acetyl phosphate. ATP + Acetate <=> ADP + Acetyl phosphate (R00315, EC 2.7.2.1). Catalysed by acetate kinase: BBMN23_0808.
Acetyl phosphate <=> Acetyl-CoA. Acetyl-CoA + Orthophosphate <=> CoA + Acetyl phosphate (R00230, EC 2.3.1.8). Catalysed by phosphate acetyltransferase: BBMN23_0807.
Glycerone phosphate <=> D-Fructose 1,6-bisphosphate. D-Fructose 1,6-bisphosphate <=> Glycerone phosphate + D-Glyceraldehyde 3-phosphate (R01068, EC 4.1.2.13). Catalysed by fructose-bisphosphate aldolase, class II: BBMN23_0057.
L-Serine => 5,10-Methylenetetrahydromethanopterin. L-Serine + 5,6,7,8-Tetrahydromethanopterin <=> 5,10-Methylenetetrahydromethanopterin + Glycine + H2O (R09099, EC 2.1.2.1). Catalysed by glycine hydroxymethyltransferase: BBMN23_1028.
2-Phospho-D-glycerate <=> 3-Phospho-D-glycerate (R01518, EC 5.4.2.11). Catalysed by 2,3-bisphosphoglycerate-dependent phosphoglycerate mutase: BBMN23_0408, BBMN23_1003.

This pathway is Methane metabolism - Bifidobacterium adolescentis BBMN23.
KEGG pathway bado00680
Class: Metabolism > Energy metabolism

## Modules complete in this genome
Serine biosynthesis, glycerate-3P => serine (M00020)
